GCF_009876345.1 (pascalaldo/bigg_models_data): Citric Acid Cycle
Organism: an organism or community that the file does not name
7 reactions and 6 genes.
The model file names no subsystems; reactions are grouped by the subsystem or pathway that their identifiers have in BiGG, VMH, KEGG or MetaCyc, so a group may be only a fragment of its pathway.

reaction | equation | compartment | EC | gene rule | PMID
Fumarase | Fumarate + H2O <-> L-Malate | cytosol | 4.2.1.2 | CLOINNGCF_009876345_19320 | -
Malate dehydrogenase | L-Malate + Nicotinamide adenine dinucleotide <-> H+ + Nicotinamide adenine dinucleotide - reduced + Oxaloacetate | cytosol | 1.1.1.299, 1.1.1.37 | CLOINNGCF_009876345_12750 | -
Citrate synthase | Acetyl-CoA + H2O + Oxaloacetate -> Citrate + Coenzyme A + H+ | cytosol | 2.3.3.1, 2.3.3.16, 2.3.3.3 | CLOINNGCF_009876345_04070 or CLOINNGCF_009876345_18700 | -
Aconitate hydratase | Citrate <-> Isocitrate | cytosol | 4.2.1.3 | CLOINNGCF_009876345_04075 | -
Aconitase (half-reaction B, Isocitrate hydro-lyase) | Cis-Aconitate + H2O <-> Isocitrate | cytosol | 4.2.1.3 | CLOINNGCF_009876345_04075 | -
Isocitrate dehydrogenase (NADP) | Isocitrate + Nicotinamide adenine dinucleotide phosphate <-> 2-Oxoglutarate + CO2 + Nicotinamide adenine dinucleotide phosphate - reduced | cytosol | 1.1.1.42 | CLOINNGCF_009876345_04065 | -
Aconitase (half-reaction A, Citrate hydro-lyase) | Citrate <-> Cis-Aconitate + H2O | cytosol | 4.2.1.3 | CLOINNGCF_009876345_04075 | -